One subsystem of faecalibacterium_taiwanense (brovolia/bacmodel), a genome-scale metabolic model of Faecalibacterium taiwanense: 5 reactions and 4 genes.

1. ATP:AMP phosphotransferase, EC 2.7.4.3
   H+ + ATP + AMP ⇌ 2 ADP  (cytosol)
   Genes: scaffold5_size311984_64

2. IMP:L-aspartate ligase (GDP-forming), EC 6.3.4.4
   GTP + L-Aspartate + IMP → Phosphate + 2 H+ + GDP + Adenylosuccinate  (cytosol)
   Genes: scaffold1_size448814_373 or scaffold8_size144476_97

3. N6-(1,2-dicarboxyethyl)AMP AMP-lyase (fumarate-forming), EC 4.3.2.2
   Adenylosuccinate ⇌ AMP + Fumarate  (cytosol)
   Genes: scaffold1_size448814_189

4. 1-(5'-Phosphoribosyl)-5-amino-4-(N-succinocarboxamide)-imidazole AMP-lyase, EC 4.3.2.2
   SAICAR ⇌ H+ + Fumarate + AICAR  (cytosol)
   Genes: scaffold1_size448814_189

5. ATP:dAMP phosphotransferase, EC 2.7.4.3
   H+ + ATP + dAMP ⇌ ADP + dADP  (cytosol)
   Genes: scaffold5_size311984_64

Subsystem: adenosine ribonucleotides de novo biosynthesis